blankName (bioengtaltech/eciYali5-GEM): Glycolysis/Gluconeogenesis
Organism: Yarrowia lipolytica CLIB122
42 reactions and 27 genes.

reaction | equation | compartment | EC | gene rule | PMID
114: acetyl-CoA synthetase nuclear | acetate [nucleus] + ATP [nucleus] + CoA [nucleus] + 0.00213856 prot_Q6C2Q5 [cytoplasm] -> acetyl-CoA [nucleus] + AMP [nucleus] + diphosphate [nucleus] | several | - | YALI0F05962g | - Closed in the default model.
163_EXP_1: alcohol dehydrogenase (ethanol to acetaldehyde) | NAD + ethanol + 0.003425 prot_Q6CGX5 -> H+_p+1 + NADH + acetaldehyde | cytoplasm | - | YALI0A15147g | -
356_REV: diphosphoglyceromutase (reversible) | H+_p+1 + 2,3-bisphospho-D-glyceric acid + 1.39512 prot_Q6CFX7 -> 1,3-bisphospho-D-glycerate | cytoplasm | - | YALI0B02728g | -
356: diphosphoglyceromutase | 1,3-bisphospho-D-glycerate + 6.32824 prot_Q6CFX7 -> H+_p+1 + 2,3-bisphospho-D-glyceric acid | cytoplasm | - | YALI0B02728g | -
486_REV: glyceraldehyde-3-phosphate dehydrogenase (reversible) | H+_p+1 + NADH + 1,3-bisphospho-D-glycerate + 0.115421 prot_Q6CCU7 -> NAD + phosphate + glyceraldehyde 3-phosphate | cytoplasm | - | YALI0C06369g | -
1054_REV: triose-phosphate isomerase (reversible) | glyceraldehyde 3-phosphate + 0.182849 prot_Q6C2T9 -> dihydroxyacetone phosphate | cytoplasm | - | YALI0F05214g | -
1054: triose-phosphate isomerase | dihydroxyacetone phosphate + 0.0148944 prot_Q6C2T9 -> glyceraldehyde 3-phosphate | cytoplasm | - | YALI0F05214g | -
450_REV: fructose-bisphosphate aldolase (reversible) | dihydroxyacetone phosphate + glyceraldehyde 3-phosphate + 0.77654 prot_Q6C4K5 -> D-fructose 1,6-bisphosphate | cytoplasm | - | YALI0E26004g | -
449: fructose-bisphosphatase | H2O + D-fructose 1,6-bisphosphate + 2.08039 prot_Q6CGV1 -> D-fructose 6-phosphate + phosphate | cytoplasm | - | YALI0A15972g | -
467_REV: glucose-6-phosphate isomerase (reversible) | D-fructose 6-phosphate + 0.0264714 prot_Q6C2I1 -> D-glucose 6-phosphate | cytoplasm | - | YALI0F07711g | -
467: glucose-6-phosphate isomerase | D-glucose 6-phosphate + 0.00622293 prot_Q6C2I1 -> D-fructose 6-phosphate | cytoplasm | - | YALI0F07711g | -
886: phosphofructokinase | ATP + D-fructose 6-phosphate + 0.0807291 prot_P59680 -> H+_p+1 + ADP + D-fructose 1,6-bisphosphate | cytoplasm | - | YALI0D16357g | -
960_EXP_1: pyruvate decarboxylase (acetoin-forming) | pyruvate + H+_p+1 + acetaldehyde + 0.0841787 prot_Q6C9L5 -> (R)-acetoin + CO2 | cytoplasm | - | YALI0D10131g | -
960_EXP_2: pyruvate decarboxylase (acetoin-forming) | pyruvate + H+_p+1 + acetaldehyde + 0.088858 prot_Q6CA04 -> (R)-acetoin + CO2 | cytoplasm | - | YALI0D06930g | -
962: pyruvate kinase | H+_p+1 + phosphoenolpyruvate + ADP + 0.0678496 prot_P30614 -> pyruvate + ATP | cytoplasm | - | YALI0F09185g | -
450: fructose-bisphosphate aldolase | D-fructose 1,6-bisphosphate + 0.172102 prot_Q6C4K5 -> dihydroxyacetone phosphate + glyceraldehyde 3-phosphate | cytoplasm | - | YALI0E26004g | -
486: glyceraldehyde-3-phosphate dehydrogenase | NAD + phosphate + glyceraldehyde 3-phosphate + 0.0717321 prot_Q6CCU7 -> H+_p+1 + NADH + 1,3-bisphospho-D-glycerate | cytoplasm | - | YALI0C06369g | -
892: phosphoglycerate kinase | ADP + 1,3-bisphospho-D-glycerate + 0.0129132 prot_P29407 -> ATP + 3-phosphoglycerate | cytoplasm | - | YALI0D12400g | -
892_REV: phosphoglycerate kinase (reversible) | ATP + 3-phosphoglycerate + 0.0351318 prot_P29407 -> ADP + 1,3-bisphospho-D-glycerate | cytoplasm | - | YALI0D12400g | -
893: phosphoglycerate mutase | 3-phosphoglycerate + 0.0144439 prot_Q6CFX7 -> 2-phospho-D-glyceric acid | cytoplasm | - | YALI0B02728g | -
366: enolase | 2-phospho-D-glyceric acid + 0.50396 prot_Q6C1F3 -> phosphoenolpyruvate + H2O | cytoplasm | - | YALI0F16819g | -
366_REV: enolase (reversible) | phosphoenolpyruvate + H2O + 0.385693 prot_Q6C1F3 -> 2-phospho-D-glyceric acid | cytoplasm | - | YALI0F16819g | -
893_REV: phosphoglycerate mutase (reversible) | 2-phospho-D-glyceric acid + 1.21443 prot_Q6CFX7 -> 3-phosphoglycerate | cytoplasm | - | YALI0B02728g | -
888: phosphoglucomutase | D-glucose 6-phosphate + 2.0542 prot_Q6C7B8 -> D-glucose 1-phosphate | cytoplasm | - | YALI0E02090g | -
888_REV: phosphoglucomutase (reversible) | D-glucose 1-phosphate + 1.24272 prot_Q6C7B8 -> D-glucose 6-phosphate | cytoplasm | - | YALI0E02090g | -
173: aldehyde dehydrogenase (acetaldehyde, NADP) | acetaldehyde + H2O + NADP(+) + 1.19489 prot_Q6CD79 -> 2 H+_p+1 + acetate + NADPH | cytoplasm | - | YALI0C03025g | - Closed in the default model.
112: acetyl-CoA synthetase | ATP + acetate + CoA + 0.00213856 prot_Q6C2Q5 -> diphosphate + acetyl-CoA + AMP | cytoplasm | - | YALI0F05962g | -
2116_EXP_1: acetaldehyde dehydrogenase | NAD + acetaldehyde + H2O + 2.17898 prot_Q6C9V7 -> H+_p+1 + NADH + acetate | cytoplasm | - | YALI0D07942g | - Closed in the default model.
2116_EXP_2: acetaldehyde dehydrogenase | NAD + acetaldehyde + H2O + 1.70979 prot_Q6C2W9 -> H+_p+1 + NADH + acetate | cytoplasm | - | YALI0F04444g | - Closed in the default model.
95_EXP_1: acetaldehyde condensation | 2 acetaldehyde + 7.01179 prot_Q6C9L5 -> (R)-acetoin | cytoplasm | - | YALI0D10131g | -
95_EXP_2: acetaldehyde condensation | 2 acetaldehyde + 2.51248 prot_Q6CA04 -> (R)-acetoin | cytoplasm | - | YALI0D06930g | -
163_EXP_2: alcohol dehydrogenase (ethanol to acetaldehyde) | NAD + ethanol + 0.00343102 prot_Q6CGT5 -> H+_p+1 + NADH + acetaldehyde | cytoplasm | - | YALI0A16379g | -
163_EXP_3: alcohol dehydrogenase (ethanol to acetaldehyde) | NAD + ethanol + 0.00343778 prot_Q6C7T0 -> H+_p+1 + NADH + acetaldehyde | cytoplasm | - | YALI0D25630g | -
163_EXP_4: alcohol dehydrogenase (ethanol to acetaldehyde) | NAD + ethanol + 0.00347722 prot_Q6C6P0 -> H+_p+1 + NADH + acetaldehyde | cytoplasm | - | YALI0E07766g | -
163_EXP_5: alcohol dehydrogenase (ethanol to acetaldehyde) | NAD + ethanol + 0.00345509 prot_F2Z678 -> H+_p+1 + NADH + acetaldehyde | cytoplasm | - | YALI0E17787g | -
174: aldehyde dehydrogenase (acetylaldehyde, NAD) | H2O [mitochondrion] + NAD [mitochondrion] + acetaldehyde [mitochondrion] + 0.0654201 prot_Q6C7J6 [cytoplasm] -> acetate [mitochondrion] + 2 H+_p+1 [mitochondrion] + NADH [mitochondrion] | several | - | YALI0E00264g | -
113: acetyl-CoA synthetase | acetate [mitochondrion] + ATP [mitochondrion] + CoA [mitochondrion] + 0.00213856 prot_Q6C2Q5 [cytoplasm] -> diphosphate [mitochondrion] + AMP [mitochondrion] + acetyl-CoA [mitochondrion] | several | - | YALI0F05962g | - Closed in the default model.
165: mitochondrial alcohol dehydrogenase | acetaldehyde [mitochondrion] + H+_p+1 [mitochondrion] + NADH [mitochondrion] + 0.406702 prot_Q6BZZ4 [cytoplasm] -> NAD [mitochondrion] + ethanol [mitochondrion] | several | - | YALI0F29623g | -
175: aldehyde dehydrogenase (acetylaldehyde, NADP) | NADP(+) [mitochondrion] + H2O [mitochondrion] + acetaldehyde [mitochondrion] + 0.0654201 prot_Q6C7J6 [cytoplasm] -> NADPH [mitochondrion] + acetate [mitochondrion] + 2 H+_p+1 [mitochondrion] | several | - | YALI0E00264g | - Closed in the default model.
534_EXP_1: hexokinase (D-glucose:ATP) | ATP + D-glucose + 9.84265 prot_F2Z672 -> H+_p+1 + ADP + D-glucose 6-phosphate | cytoplasm | - | YALI0B22308g | -
534_EXP_2: hexokinase (D-glucose:ATP) | ATP + D-glucose + 8.06771 prot_Q6C5S9 -> H+_p+1 + ADP + D-glucose 6-phosphate | cytoplasm | - | YALI0E15488g | -
884: phosphoenolpyruvate carboxykinase | ATP + oxaloacetate + 0.453501 prot_Q6CBN4 -> phosphoenolpyruvate + ADP + CO2 | cytoplasm | - | YALI0C16995g | -